Histidine metabolism in Bacillus mycoides CER074
Subsystem of AGORA2 Bacillus mycoides CER074, a genome-scale metabolic model of Bacillus mycoides CER074, version 2.01. It holds 20 reactions and 35 genes.

1. 4-imidazolone-5-propanoate:oxygen oxidoreductase (4IDZLOR)
   Hydrogen peroxide + Hydantoin-5-propionate ⇌ 4-Imidazolone-5-propanoate + Water + O2  (cytosol)
   Genes: WP_002128496.1

2. Imidazolonepropionase (IZPN), EC 3.5.2.7
   4-Imidazolone-5-propanoate + Water → N-Formimidoyl-L-glutamate + proton  (cytosol)
   Genes: (WP_002128543.1 or IEY_RS09815) or (WP_002029355.1 or IEY_RS26195)

3. formimidoylglutamase (FGLU), EC 3.5.3.8
   N-Formimidoyl-L-glutamate + Water + proton → Formamide + L-glutamate  (cytosol)
   Genes: IEY_RS09820 or IEY_RS25505

4. Histidinol-phosphate aminotransferase (EC 2.6.1.9) (HSTPTr)
   2-Oxoglutarate + L-Histidinol phosphate ⇌ L-glutamate + 3-(Imidazol-4-yl)-2-oxopropyl phosphate  (cytosol)
   Genes: 1053199.3.2689_9.peg or 1053199.3.4063_9.peg

5. ATP phosphoribosyltransferase (ATPPRT), EC 2.4.2.17
   ATP + 5-Phospho-alpha-D-ribose 1-diphosphate → Diphosphate + 1-(5-Phosphoribosyl)-ATP  (cytosol)
   Genes: 1053199.3.4180_1.peg or 1053199.3.4181_2.peg

6. phosphoribosyl-ATP pyrophosphatase (PRATPP), EC 3.6.1.31
   Water + 1-(5-Phosphoribosyl)-ATP → proton + Diphosphate + 1-(5-Phosphoribosyl)-AMP  (cytosol)
   Genes: 1053199.3.4173_4.peg

7. phosphoribosyl-AMP cyclohydrolase (PRAMPC), EC 3.5.4.19
   Water + 1-(5-Phosphoribosyl)-AMP → 1-(5-Phosphoribosyl)-5-[(5-phosphoribosylamino)methylideneamino]imidazole-4-carboxamide  (cytosol)
   Genes: 1053199.3.4174_5.peg

8. 1-(5-phosphoribosyl)-5-[(5-phosphoribosylamino)methylideneamino)imidazole-4-carboxamide isomerase (PRMICI), EC 5.3.1.16
   1-(5-Phosphoribosyl)-5-[(5-phosphoribosylamino)methylideneamino]imidazole-4-carboxamide ⇌ 5-[(5-phospho-1-deoxyribulos-1-ylamino)methylideneamino]-1-(5-phosphoribosyl)imidazole-4-carboxamide  (cytosol)
   Genes: 1053199.3.4176_6.peg

9. Imidazole-glycerol-3-phosphate synthase (IG3PS), EC 2.4.2.-
   L-glutamine + 5-[(5-phospho-1-deoxyribulos-1-ylamino)methylideneamino]-1-(5-phosphoribosyl)imidazole-4-carboxamide → 5-Amino-1-(5-Phospho-D-ribosyl)imidazole-4-carboxamide + D-erythro-1-(Imidazol-4-yl)glycerol 3-phosphate + L-glutamate + proton  (cytosol)
   Genes: 1053199.3.4177_7.peg

10. imidazoleglycerol-phosphate dehydratase (IGPDH), EC 4.2.1.19
   D-erythro-1-(Imidazol-4-yl)glycerol 3-phosphate → Water + 3-(Imidazol-4-yl)-2-oxopropyl phosphate  (cytosol)
   Genes: 1053199.3.4178_8.peg

11. histidinol-phosphatase (HISTP), EC 3.1.3.15
   Water + L-Histidinol phosphate → L-Histidinol + hydrogenphosphate  (cytosol)
   Genes: 1053199.3.3415_14.peg or 1053199.3.4172_11.peg

12. histidinol dehydrogenase (HISTD), EC 1.1.1.23
   Water + L-Histidinol + 2 Nicotinamide adenine dinucleotide → 3 proton + L-histidine + 2 Nicotinamide adenine dinucleotide - reduced  (cytosol)
   Genes: 1053199.3.4179_15.peg

13. Formation of Methyl-Histidine (3MHISc)
   S-Adenosyl-L-methionine + L-histidine ⇌ 3-Methylhistidine + S-Adenosyl-L-homocysteine + proton  (cytosol)
   Genes: WP_002125958.1 or IEY_RS21315

14. Histidase (HISD), EC 4.3.1.3
   L-histidine → Ammonium + Urocanate  (cytosol)
   Genes: WP_002033511.1 or IEY_RS09805

15. Urocanase (URCN), EC 4.2.1.49
   Water + Urocanate → 4-Imidazolone-5-propanoate  (cytosol)
   Genes: IEY_RS09810 or WP_002033512.1

16. L-histidinol:NAD+ oxidoreductase (HISTDOX)
   L-Histidinol + Nicotinamide adenine dinucleotide ⇌ proton + L-Histidinal + Nicotinamide adenine dinucleotide - reduced  (cytosol)
   Genes: (IEY_RS20220 or WP_002126285.1 or WP_002126125.1) or (WP_002126285.1 or WP_002126125.1 or IEY_RS20220)

17. L-histidinal:NAD+ oxidoreductase (HISTLOX)
   Water + L-Histidinal + Nicotinamide adenine dinucleotide → 2 proton + L-histidine + Nicotinamide adenine dinucleotide - reduced  (cytosol)
   Genes: (WP_002126125.1 or WP_002126285.1 or IEY_RS20220) or (IEY_RS20220 or WP_002126125.1 or WP_002126285.1)

18. Imidazole Acetaldeyde Dehydrogenase (IMACTD), EC 1.2.1.3
   Water + imidazole-4-acetaldehyde + Nicotinamide adenine dinucleotide → 2 proton + imidazol-4-ylacetate + Nicotinamide adenine dinucleotide - reduced  (cytosol)
   Genes: WP_002126112.1 or IEY_RS20845 or WP_002085816.1 or IEY_RS10635 or IEY_RS10255

19. iad[c] amidohydrolase (INHINDH), EC 3.5.1.4
   Water + Indole-3-acetamide → indole-3-acetate + Ammonium  (cytosol)
   Genes: IEY_RS07540

20. N-Formyl-L-aspartate amidohydrolase (NFASPAH)
   Water + N-Formyl-L-aspartate ⇌ L-aspartate + Formate  (cytosol)
   Genes: IEY_RS16455